One subsystem of 2026801.0 (lanl/friendlyNets), a genome-scale metabolic model of Verrucomicrobiales bacterium: 18 reactions and 18 genes.
The model file names no subsystems; reactions are grouped by the subsystem or pathway that their identifiers have in BiGG, VMH, KEGG or MetaCyc, so a group may be only a fragment of its pathway.

1. acetyl-CoA:L-serine O-acetyltransferase, EC 2.3.1.30
   Acetyl-CoA + L-Serine -> CoA + O-Acetyl-L-serine  (cytosol)
   Genes: HBJ82677.1

2. O3-acetyl-L-serine:hydrogen-sulfide 2-amino-2-carboxyethyltransferase, EC 2.5.1.47, 2.5.1.65
   H2S + O-Acetyl-L-serine -> Acetate + L-Cysteine  (cytosol)
   Genes: HBJ86783.1

3. O-Acetyl-L-homoserine succinate-lyase (adding cysteine), EC 2.5.1.48
   L-Cysteine + O-Acetyl-L-homoserine <-> Acetate + H+ + Cystathionine  (cytosol)
   Genes: HBJ83225.1

4. RXN-721
   L-Cysteine + O-Acetyl-L-homoserine <-> (2R)-2-azaniumyl-4-{[(2R)-2-azaniumyl-2-carboxylatoethyl]sulfanyl}butanoate + Acetate + H+  (cytosol)
   Genes: HBJ83225.1

5. O-Succinyl-L-homoserine succinate-lyase (adding cysteine), EC 2.5.1.48, 4.2.99.9
   L-Cysteine + O-Succinyl-L-homoserine <-> Succinate + H+ + (2R)-2-azaniumyl-4-{[(2R)-2-azaniumyl-2-carboxylatoethyl]sulfanyl}butanoate  (cytosol)
   Genes: HBJ83225.1

6. L-Cysteine:2-oxoglutarate aminotransferase, EC 2.6.1.1, 2.6.1.3
   2-Oxoglutarate + L-Cysteine <-> Mercaptopyruvate + L-Glutamate  (cytosol)
   Genes: HBJ85897.1

7. O4-succinyl-L-homoserine:hydrogen sulfide S-(3-amino-3-carboxypropyl)transferase, EC 2.5.1.-, 2.5.1.48
   O-Succinyl-L-homoserine + H2S -> Homocysteine + Succinate  (cytosol)
   Genes: HBJ83225.1

8. 5-Methyltetrahydropteroyltri-L-glutamate:L-homocysteine S-methyltransferase, EC 2.1.1.14
   Homocysteine + 5-Methyltetrahydropteroyltri-L-glutamate <-> L-Methionine + Tetrahydropteroyltri-L-glutamate  (cytosol)
   Genes: HBJ82433.1 or HBJ86519.1 or HBJ87590.1

9. ATP:L-methionine S-adenosyltransferase, EC 2.5.1.6
   H2O + ATP + L-Methionine -> Phosphate + PPi + S-Adenosyl-L-methionine + H+  (cytosol)
   Genes: HBJ83097.1

10. L-methionine:oxidized-thioredoxin S-oxidoreductase, EC 1.8.4.13, 1.8.4.14
   H2O + L-Methionine + trdox <-> L-Methionine S-oxide + trdrd  (cytosol)
   Genes: HBJ86468.1

11. 5-Methyltetrahydrofolate:L-homocysteine S-methyltransferase, EC 2.1.1.13
   Homocysteine + 5-Methyltetrahydrofolate <-> L-Methionine + Tetrahydrofolate  (cytosol)
   Genes: HBJ84075.1

12. S-Adenosyl-L-homocysteine hydrolase, EC 3.3.1.1
   H2O + S-Adenosyl-homocysteine <-> Homocysteine + Adenosine  (cytosol)
   Genes: HBJ84963.1 or HBJ83062.1

13. O-Succinyl-L-homoserine succinate-lyase (deaminating; 2-oxobutanoate-forming), EC 2.5.1.48, 4.3.1.-
   H2O + O-Succinyl-L-homoserine -> 2-Oxobutyrate + NH3 + Succinate + H+  (cytosol)
   Genes: HBJ83225.1

14. ATP:S5-methyl-5-thio-D-ribose 1-phosphotransferase, EC 2.7.1.100
   5-Methylthio-D-ribose + ATP -> ADP + H+ + methylthioribose-1-phosphate  (cytosol)
   Genes: HBJ84762.1

15. 5-Methylthio-5-deoxy-D-ribose-1-phosphate ketol-isomerase, EC 5.3.1.23
   methylthioribose-1-phosphate <-> methylthioribulose-1-phosphate  (cytosol)
   Genes: HBJ87816.1

16. S-methyl-5'-thioadenosine:phosphate S-methyl-5-thio-alpha-D-ribosyl-transferase, EC 2.4.2.28
   5-Methylthioadenosine + Phosphate <-> Adenine + methylthioribose-1-phosphate  (cytosol)
   Genes: HBJ84644.1

17. Acetyl-CoA:L-homoserine O-acetyltransferase, EC 2.3.1.31
   Acetyl-CoA + L-Homoserine -> O-Acetyl-L-homoserine + CoA  (cytosol)
   Genes: HBJ85993.1

18. S-Adenosylmethioninamine:putrescine 3-aminopropyltransferase, EC 2.5.1.16
   S-Adenosylmethioninamine + Putrescine -> H+ + 5-Methylthioadenosine + Spermidine  (cytosol)
   Genes: HBJ83943.1 or HBJ83939.1

Subsystem: Cysteine and methionine metabolism